Cardiolipin Biosynthesis CL(14:0/i-16:0/19:0/i-24:0) (SMP0278024)

Organism: Mus musculus
Category: Metabolite Pathway / Metabolic

Summary:
Cardiolipin (CL) is an important component of the inner mitochondrial membrane where it constitutes about 20% of the total lipid composition. It is essential for the optimal function of numerous enzymes that are involved in mitochondrial energy metabolism (Wikipedia). Cardiolipin biosynthesis occurs mainly in the mitochondria, but there also exists an alternative synthesis route for CDP-diacylglycerol that takes place in the endoplasmic reticulum. This second route may supplement this pathway. All membrane-localized enzymes are coloured dark green in the image. First, dihydroxyacetone phosphate (or glycerone phosphate) from glycolysis is used by the cytosolic enzyme glycerol-3-phosphate dehydrogenase [NAD(+)] to synthesize sn-glycerol 3-phosphate. Second, the mitochondrial outer membrane enzyme glycerol-3-phosphate acyltransferase esterifies an acyl-group to the sn-1 position of sn-glycerol 3-phosphate to form 1-acyl-sn-glycerol 3-phosphate (lysophosphatidic acid or LPA). Third, the enzyme 1-acyl-sn-glycerol-3-phosphate acyltransferase converts LPA into phosphatidic acid (PA or 1,2-diacyl-sn-glycerol 3-phosphate) by esterifying an acyl-group to the sn-2 position of the glycerol backbone. PA is then transferred to the inner mitochondrial membrane to continue cardiolipin synthesis. Fourth, magnesium-dependent phosphatidate cytidylyltransferase catalyzes the conversion of PA into CDP-diacylglycerol. Fifth, CDP-diacylglycerol--glycerol-3-phosphate 3-phosphatidyltransferase synthesizes phosphatidylglycerophosphate (PGP). Sixth, phosphatidylglycerophosphatase and protein-tyrosine phosphatase dephosphorylates PGP to form phosphatidylglycerol (PG). Last, cardiolipin synthase catalyzes the synthesis of cardiolipin by transferring a phosphatidyl group from a second CDP-diacylglycerol to PG. It requires a divalent metal cation cofactor.

References:
PMID 3027100, PMID 3755721, PMID 3015943, PMID 1721057, PMID 16682971, PMID 16141072